One subsystem of 820.5511 (emmamglass/PATHGENN), a genome-scale metabolic model of Bacteroides uniformis: 12 reactions and 11 genes.
The model file names no subsystems; reactions are grouped by the subsystem or pathway that their identifiers have in BiGG, VMH, KEGG or MetaCyc, so a group may be only a fragment of its pathway.
Identifiers like bun:Bun01g_37040 are KEGG genes, often of other species, which seem to stand in for this genome's matching genes.

1. 1-Deoxy-D-xylulose-5-phosphate isomeroreductase, EC 1.1.1.267
   2-C-methyl-D-erythritol4-phosphate + NADP <=> 1-deoxy-D-xylulose5-phosphate + NADPH + H+  (cytosol)
   Genes: bun:Bun01g_37040

2. (E)-4-hydroxy-3-methylbut-2-en-1-yl-diphosphate:oxidized ferredoxin, EC 1.17.7.1
   2-C-methyl-D-erythritol2-4-cyclodiphosphate + 2 H+ + 2 Reducedferredoxin <=> H2O + 1-Hydroxy-2-methyl-2-butenyl 4-diphosphate + 2 Oxidizedferredoxin  (cytosol)
   Genes: bun:Bun01g_04970

3. (E)-4-hydroxy-3-methylbut-2-en-1-yl diphosphate reductase, EC 1.17.1.2
   1-Hydroxy-2-methyl-2-butenyl 4-diphosphate + NADH + H+ => DMAPP + H2O + NAD  (cytosol)
   Genes: piv:NCTC13079_00754 or sth:STH1670 or bun:Bun01g_37650

4. (2E,6E)-farnesyl diphosphate synthetase, EC 2.5.1.1
   Isopentenyldiphosphate + DMAPP => PPi + H+ + Geranyldiphosphate  (cytosol)
   Genes: bun:Bun01g_37620

5. (2E,6E)-farnesyl diphosphate synthase, EC 2.5.1.10
   Geranyldiphosphate + Isopentenyldiphosphate => PPi + H+ + Farnesyldiphosphate  (cytosol)
   Genes: bun:Bun01g_37620

6. Trans,Trans-Farnesyl-Diphosphate:Isopentenyl-Diphosphate Farnesyltranstransferase, EC 2.5.1.29
   Isopentenyldiphosphate + Farnesyldiphosphate => Geranylgeranyl diphosphate + PPi + H+  (cytosol)
   Genes: bun:Bun01g_37620

7. (2E,6E)-Farnesyl-Diphosphate:Isopentenyl-Diphosphate Farnesyltranstransferase (Adding 5 Isopentenyl Units), EC 2.5.1.90
   5 Isopentenyldiphosphate + Farnesyldiphosphate => 5 PPi + 5 H+ + Farnesylfarnesylgeraniol  (cytosol)
   Genes: bun:Bun01g_08740

8. Isopentenylpyrophosphate Isomerase, EC 5.3.3.2
   Isopentenyldiphosphate <=> DMAPP  (cytosol)
   Genes: dbr:Deba_2887

9. (E)-4-hydroxy-3-methylbut-2-en-1-yl diphosphate reductase, EC 1.17.1.2
   NADPH + H+ + 1-Hydroxy-2-methyl-2-butenyl 4-diphosphate => Isopentenyldiphosphate + H2O + NADP  (cytosol)
   Genes: piv:NCTC13079_00754 or sth:STH1670 or bun:Bun01g_37650

10. Di-Trans,Poly-Cis-Decaprenyl-Diphosphate:Isopentenyl-Diphosphate, EC 2.5.1.31
   trans,trans,cis-Geranylgeranyl diphosphate + 7 Isopentenyldiphosphate => 7 PPi + 7 H+ + Bactoprenyl diphosphate  (cytosol)
   Genes: bun:Bun01g_03150

11. 2-C-methyl-D-erythritol 2,4-cyclodiphosphate synthase, EC 4.6.1.12
   CMP + 2-C-methyl-D-erythritol2-4-cyclodiphosphate => 2-phospho-4--cytidine5-diphospho-2-C-methyl-D-erythritol  (cytosol)
   Genes: bun:Bun01g_01540

12. Cdp-Me Kinase, EC 2.7.1.148
   4--cytidine5-diphospho-2-C-methyl-D-erythritol + ATP <=> ADP + H+ + 2-phospho-4--cytidine5-diphospho-2-C-methyl-D-erythritol  (cytosol)
   Genes: bun:Bun01g_28460

Subsystem: Terpenoid backbone biosynthesis